myb71 (jotech/gapseq): caffeine degradation III (bacteria, via demethylation)
Organism: an organism or community that the file does not name
8 reactions and 2 genes.

1. Hypoxanthine:oxygen oxidoreductase, EC 1.17.3.2
   H2O + O2 + HYXN -> H2O2 + XAN  (cytosol)
   Genes: MYb71_1_386 or MYb71_1_387

2. Xanthine:oxygen oxidoreductase, EC 1.17.3.2
   H2O + O2 + XAN -> H2O2 + Urate  (cytosol)
   Genes: MYb71_1_386 or MYb71_1_387

3. 1-methylxanthine:oxygen oxidoreductase, EC 1.17.3.2
   H2O + O2 + 1-Methylxanthine -> H2O2 + 1-Methyluric acid  (cytosol)
   Genes: MYb71_1_386 or MYb71_1_387

4. 1,7-dimethylxanthine:oxygen oxidoreductase, EC 1.17.3.2
   H2O + O2 + Paraxanthine -> H2O2 + 1,7-Dimethyluric acid  (cytosol)
   Genes: MYb71_1_386 or MYb71_1_387

5. 3,7-dimethylxanthine:oxygen oxidoreductase, EC 1.17.3.2
   H2O + O2 + Theobromine -> H2O2 + 3,7-Dimethyluric acid  (cytosol)
   Genes: MYb71_1_386 or MYb71_1_387

6. 7-methylxanthine:oxygen oxidoreductase, EC 1.17.3.2
   H2O + O2 + 7-Methylxanthine -> H2O2 + 7-Methyluric acid  (cytosol)
   Genes: MYb71_1_386 or MYb71_1_387

7. 6-mercaptopurin:oxygen oxidoreductase, EC 1.17.3.2
   2 H2O + 2 O2 + Mercaptopurine -> 2 H2O2 + 6-Thiourate  (cytosol)
   Genes: MYb71_1_386 or MYb71_1_387

8. 4-imidazolone-5-propanoate:oxygen oxidoreductase, EC 1.17.3.2
   H2O + H+ + O2 + 4-Imidazolone-5-propanoate -> H2O2 + Hydantoin-propionate  (cytosol)
   Genes: MYb71_1_386 or MYb71_1_387

Genes: MYb71_1_386, MYb71_1_387